One subsystem of Bacteroides_fragilis (ChildrenGutMicrobialGEMs), a genome-scale metabolic model of Bacteroides fragilis: 6 reactions.

1. Undecaprenyl-diphosphate phosphohydrolase, EC 3.6.1.27
   H2O + Bactoprenyl diphosphate → H+ + Phosphate + Undecaprenylphosphate  (cyrosol)

2. UDPMurAc(oyl-L-Ala-D-gamma-Glu-L-Lys-D-Ala-D-Ala):undecaprenyl-, EC 2.7.8.13
   UDP-N-acetylmuramoyl-L-alanyl-D-glutamyl-6-carboxy-L-lysyl-D-alanyl- D-alanine + Undecaprenylphosphate ⇌ UMP + Undecaprenyl-diphospho-N-acetylmuramoyl-L-alanyl-D-glutamyl-meso-2-6-diaminopimeloyl-D-alanyl-D-alanine  (cyrosol)

3. UDPMurAc(oyl-L-Ala-D-gamma-Glu-L-Lys-D-Ala-D-Ala):undecaprenyl-, EC 2.7.8.13
   Undecaprenylphosphate + UDPMurAc(oyl-L-Ala-D-gamma-Glu-L-Lys-D-Ala-D-Ala) ⇌ UMP + MurAc(oyl-L-Ala-D-gamma-Glu-L-Lys-D-Ala-D-Ala)-diphospho- undecaprenol  (cyrosol)

4. UDP-N-acetylglucosamine-N-acetylmuramyl-(pentapeptide)pyrophosphoryl-undecaprenol N-acetylglucosamine transferase, EC 2.4.1.227
   UDP-N-acetylglucosamine + MurAc(oyl-L-Ala-D-gamma-Glu-L-Lys-D-Ala-D-Ala)-diphospho- undecaprenol ⇌ UDP + Undecaprenyl-diphospho-N-acetylmuramoyl-(N-acetylglucosamine)-L-alanyl-gamma-D-glutamyl-L-lysyl-D-alanyl-D-alanine  (cyrosol)

5. Undecaprenyl-diphospho-N-acetylmuramoyl-(N-acetylglucosamine)-, EC 6.3.1.2
   ATP + NH3 + Undecaprenyl-diphospho-N-acetylmuramoyl-(N-acetylglucosamine)-L-alanyl-gamma-D-glutamyl-L-lysyl-D-alanyl-D-alanine → H+ + ADP + Phosphate + Undecaprenyl-diphospho-N-acetylmuramoyl-(N-acetylglucosamine)-L-alanyl-D-isoglutaminyl-L-lysyl-D-alanyl-D-alanine  (cyrosol)

6. UDP-N-acetylglucosamine-N-acetylmuramyl-(pentapeptide)pyrophosphoryl-undecaprenol N-acetylglucosamine transferase, EC 2.4.1.227
   UDP-N-acetylglucosamine + Undecaprenyl-diphospho-N-acetylmuramoyl-L-alanyl-D-glutamyl-meso-2-6-diaminopimeloyl-D-alanyl-D-alanine ⇌ UDP + Undecaprenyl-diphospho-N-acetylmuramoyl--N-acetylglucosamine-L-ala-D-glu-meso-2-6-diaminopimeloyl-D-ala-D-ala  (cyrosol)

Subsystem: Peptidoglycan biosynthesis